The Consensus Genome-Scale Metabolic Model of Yeast (hongzhonglu/digital_cell_course): Transport [c, erm]
Organism: Saccharomyces cerevisiae S288C
72 reactions and 3 genes.

reaction | equation | compartment | EC | gene rule | PMID
r_3508: laurate transport, cytoplasm-ER membrane | laurate [cytoplasm] <-> laurate [endoplasmic reticulum membrane] | several | - | - | -
r_3509: myristate transport, cytoplasm-ER membrane | myristate [cytoplasm] <-> myristate [endoplasmic reticulum membrane] | several | - | - | -
r_3510: palmitate transport, cytoplasm-ER membrane | palmitate [cytoplasm] <-> palmitate [endoplasmic reticulum membrane] | several | - | - | -
r_3511: palmitoleate transport, cytoplasm-ER membrane | palmitoleate [cytoplasm] <-> palmitoleate [endoplasmic reticulum membrane] | several | - | - | -
r_3512: stearate transport, cytoplasm-ER membrane | stearate [cytoplasm] <-> stearate [endoplasmic reticulum membrane] | several | - | - | -
r_3513: oleate transport, cytoplasm-ER membrane | oleate [cytoplasm] <-> oleate [endoplasmic reticulum membrane] | several | - | - | -
r_3514: malonyl-CoA transport, cytoplasm-ER membrane | malonyl-CoA [cytoplasm] <-> malonyl-CoA [endoplasmic reticulum membrane] | several | - | - | -
r_3515: lauroyl-CoA transport, cytoplasm-ER membrane | lauroyl-CoA [cytoplasm] <-> lauroyl-CoA [endoplasmic reticulum membrane] | several | - | - | -
r_3516: myristoyl-CoA transport, cytoplasm-ER membrane | myristoyl-CoA [cytoplasm] <-> myristoyl-CoA [endoplasmic reticulum membrane] | several | - | - | -
r_3517: palmitoyl-CoA transport, cytoplasm-ER membrane | palmitoyl-CoA [cytoplasm] <-> palmitoyl-CoA [endoplasmic reticulum membrane] | several | - | - | -
r_3518: palmitoleoyl-CoA transport, cytoplasm-ER membrane | palmitoleoyl-CoA(4-) [cytoplasm] <-> palmitoleoyl-CoA(4-) [endoplasmic reticulum membrane] | several | - | - | -
r_3519: stearoyl-CoA transport, cytoplasm-ER membrane | stearoyl-CoA [cytoplasm] <-> stearoyl-CoA [endoplasmic reticulum membrane] | several | - | - | -
r_3520: oleoyl-CoA transport, cytoplasm-ER membrane | oleoyl-CoA [cytoplasm] <-> oleoyl-CoA [endoplasmic reticulum membrane] | several | - | - | -
r_3521: icosanoyl-CoA transport, cytoplasm-ER membrane | icosanoyl-CoA [cytoplasm] <-> icosanoyl-CoA [endoplasmic reticulum membrane] | several | - | - | -
r_3522: docosanoyl-CoA transport, cytoplasm-ER membrane | docosanoyl-CoA [cytoplasm] <-> docosanoyl-CoA [endoplasmic reticulum membrane] | several | - | - | -
r_3523: tetracosanoyl-CoA transport, cytoplasm-ER membrane | tetracosanoyl-CoA [cytoplasm] <-> tetracosanoyl-CoA [endoplasmic reticulum membrane] | several | - | - | -
r_3524: hexacosanoyl-CoA transport, cytoplasm-ER membrane | hexacosanoyl-CoA [cytoplasm] <-> hexacosanoyl-CoA [endoplasmic reticulum membrane] | several | - | - | -
r_3525: H+ transport, cytoplasm-ER membrane | H+ [cytoplasm] <-> H+ [endoplasmic reticulum membrane] | several | - | - | -
r_3526: H2O transport, cytoplasm-ER membrane | H2O [cytoplasm] <-> H2O [endoplasmic reticulum membrane] | several | - | AQY2 or AQY1 | -
r_3527: CO2 transport, cytoplasm-ER membrane | CO2 [cytoplasm] <-> CO2 [endoplasmic reticulum membrane] | several | - | - | -
r_3528: coenzyme A transport, cytoplasm-ER membrane | CoA [cytoplasm] <-> CoA [endoplasmic reticulum membrane] | several | - | - | -
r_3529: NADPH transport, cytoplasm-ER membrane | NADPH [cytoplasm] <-> NADPH [endoplasmic reticulum membrane] | several | - | - | -
r_3530: NADP(+) transport, cytoplasm-ER membrane | NADP(+) [cytoplasm] <-> NADP(+) [endoplasmic reticulum membrane] | several | - | - | -
r_3531: O2 transport, cytoplasm-ER membrane | oxygen [cytoplasm] <-> oxygen [endoplasmic reticulum membrane] | several | - | - | -
r_3532: NADH transport, cytoplasm-ER membrane | NADH [cytoplasm] <-> NADH [endoplasmic reticulum membrane] | several | - | - | -
r_3533: NAD transport, cytoplasm-ER membrane | NAD [cytoplasm] <-> NAD [endoplasmic reticulum membrane] | several | - | - | -
r_3534: glycerol 3-phosphate transport, cytoplasm-ER membrane | glycerol 3-phosphate [cytoplasm] <-> glycerol 3-phosphate [endoplasmic reticulum membrane] | several | - | - | -
r_3535: dihydroxyacetone phosphate transport, cytoplasm-ER membrane | dihydroxyacetone phosphate [cytoplasm] <-> dihydroxyacetone phosphate [endoplasmic reticulum membrane] | several | - | - | -
r_3536: diphosphate transport, cytoplasm-ER membrane | diphosphate [cytoplasm] <-> diphosphate [endoplasmic reticulum membrane] | several | - | - | -
r_3537: phosphate transport, cytoplasm-ER membrane | phosphate [cytoplasm] <-> phosphate [endoplasmic reticulum membrane] | several | - | - | -
r_3538: CTP transport, cytoplasm-ER membrane | CTP [cytoplasm] <-> CTP [endoplasmic reticulum membrane] | several | - | - | -
r_3539: CDP transport, cytoplasm-ER membrane | CDP [cytoplasm] <-> CDP [endoplasmic reticulum membrane] | several | - | - | -
r_3540: CMP transport, cytoplasm-ER membrane | CMP [cytoplasm] <-> CMP [endoplasmic reticulum membrane] | several | - | - | -
r_3541: CDP-ethanolamine transport, cytoplasm-ER membrane | CDP-ethanolamine [cytoplasm] <-> CDP-ethanolamine [endoplasmic reticulum membrane] | several | - | - | -
r_3542: CDP-choline transport, cytoplasm-ER membrane | CDP-choline [cytoplasm] <-> CDP-choline [endoplasmic reticulum membrane] | several | - | - | -
r_3543: ATP transport, cytoplasm-ER membrane | ATP [cytoplasm] <-> ATP [endoplasmic reticulum membrane] | several | - | - | -
r_3544: AMP transport, cytoplasm-ER membrane | AMP [cytoplasm] <-> AMP [endoplasmic reticulum membrane] | several | - | - | -
r_3545: L-serine transport, cytoplasm-ER membrane | L-serine [cytoplasm] <-> L-serine [endoplasmic reticulum membrane] | several | - | GAP1 | -
r_3546: myo-inositol transport, cytoplasm-ER membrane | myo-inositol [cytoplasm] <-> myo-inositol [endoplasmic reticulum membrane] | several | - | - | -
r_3547: S-adenosyl-L-methionine transport, cytoplasm-ER membrane | S-adenosyl-L-methionine [cytoplasm] <-> S-adenosyl-L-methionine [endoplasmic reticulum membrane] | several | - | - | -
r_3548: S-adenosyl-L-homocysteine transport, cytoplasm-ER membrane | S-adenosyl-L-homocysteine [cytoplasm] <-> S-adenosyl-L-homocysteine [endoplasmic reticulum membrane] | several | - | - | -
r_3549: episterol transport, cytoplasm-ER membrane | episterol [cytoplasm] <-> episterol [endoplasmic reticulum membrane] | several | - | - | -
r_3550: fecosterol transport, cytoplasm-ER membrane | fecosterol [cytoplasm] <-> fecosterol [endoplasmic reticulum membrane] | several | - | - | -
r_3551: lanosterol transport, cytoplasm-ER membrane | lanosterol [cytoplasm] <-> lanosterol [endoplasmic reticulum membrane] | several | - | - | -
r_3552: ergosterol transport, cytoplasm-ER membrane | ergosterol [cytoplasm] <-> ergosterol [endoplasmic reticulum membrane] | several | - | - | -
r_3553: zymosterol transport, cytoplasm-ER membrane | zymosterol [cytoplasm] <-> zymosterol [endoplasmic reticulum membrane] | several | - | - | -
r_3554: diglyceride (1-16:0, 2-16:1) transport, cytoplasm-ER membrane | diglyceride (1-16:0, 2-16:1) [cytoplasm] <-> diglyceride (1-16:0, 2-16:1) [endoplasmic reticulum membrane] | several | - | - | -
r_3555: diglyceride (1-16:1, 2-16:1) transport, cytoplasm-ER membrane | diglyceride (1-16:1, 2-16:1) [cytoplasm] <-> diglyceride (1-16:1, 2-16:1) [endoplasmic reticulum membrane] | several | - | - | -
r_3556: diglyceride (1-18:0, 2-16:1) transport, cytoplasm-ER membrane | diglyceride (1-18:0, 2-16:1) [cytoplasm] <-> diglyceride (1-18:0, 2-16:1) [endoplasmic reticulum membrane] | several | - | - | -
r_3557: diglyceride (1-18:1, 2-16:1) transport, cytoplasm-ER membrane | diglyceride (1-18:1, 2-16:1) [cytoplasm] <-> diglyceride (1-18:1, 2-16:1) [endoplasmic reticulum membrane] | several | - | - | -
r_3558: diglyceride (1-16:0, 2-18:1) transport, cytoplasm-ER membrane | diglyceride (1-16:0, 2-18:1) [cytoplasm] <-> diglyceride (1-16:0, 2-18:1) [endoplasmic reticulum membrane] | several | - | - | -
r_3559: diglyceride (1-16:1, 2-18:1) transport, cytoplasm-ER membrane | diglyceride (1-16:1, 2-18:1) [cytoplasm] <-> diglyceride (1-16:1, 2-18:1) [endoplasmic reticulum membrane] | several | - | - | -
r_3560: diglyceride (1-18:0, 2-18:1) transport, cytoplasm-ER membrane | diglyceride (1-18:0, 2-18:1) [cytoplasm] <-> diglyceride (1-18:0, 2-18:1) [endoplasmic reticulum membrane] | several | - | - | -
r_3561: diglyceride (1-18:1, 2-18:1) transport, cytoplasm-ER membrane | diglyceride (1-18:1, 2-18:1) [cytoplasm] <-> diglyceride (1-18:1, 2-18:1) [endoplasmic reticulum membrane] | several | - | - | -
r_3562: 1-phosphatidyl-1D-myo-inositol (1-16:0, 2-16:1) transport, cytoplasm-ER membrane | 1-phosphatidyl-1D-myo-inositol (1-16:0, 2-16:1) [cytoplasm] <-> 1-phosphatidyl-1D-myo-inositol (1-16:0, 2-16:1) [endoplasmic reticulum membrane] | several | - | - | -
r_3563: 1-phosphatidyl-1D-myo-inositol (1-16:1, 2-16:1) transport, cytoplasm-ER membrane | 1-phosphatidyl-1D-myo-inositol (1-16:1, 2-16:1) [cytoplasm] <-> 1-phosphatidyl-1D-myo-inositol (1-16:1, 2-16:1) [endoplasmic reticulum membrane] | several | - | - | -
r_3564: 1-phosphatidyl-1D-myo-inositol (1-18:0, 2-16:1) transport, cytoplasm-ER membrane | 1-phosphatidyl-1D-myo-inositol (1-18:0, 2-16:1) [cytoplasm] <-> 1-phosphatidyl-1D-myo-inositol (1-18:0, 2-16:1) [endoplasmic reticulum membrane] | several | - | - | -
r_3565: 1-phosphatidyl-1D-myo-inositol (1-18:1, 2-16:1) transport, cytoplasm-ER membrane | 1-phosphatidyl-1D-myo-inositol (1-18:1, 2-16:1) [cytoplasm] <-> 1-phosphatidyl-1D-myo-inositol (1-18:1, 2-16:1) [endoplasmic reticulum membrane] | several | - | - | -
r_3566: 1-phosphatidyl-1D-myo-inositol (1-16:0, 2-18:1) transport, cytoplasm-ER membrane | 1-phosphatidyl-1D-myo-inositol (1-16:0, 2-18:1) [cytoplasm] <-> 1-phosphatidyl-1D-myo-inositol (1-16:0, 2-18:1) [endoplasmic reticulum membrane] | several | - | - | -
r_3567: 1-phosphatidyl-1D-myo-inositol (1-16:1, 2-18:1) transport, cytoplasm-ER membrane | 1-phosphatidyl-1D-myo-inositol (1-16:1, 2-18:1) [cytoplasm] <-> 1-phosphatidyl-1D-myo-inositol (1-16:1, 2-18:1) [endoplasmic reticulum membrane] | several | - | - | -
r_3568: 1-phosphatidyl-1D-myo-inositol (1-18:0, 2-18:1) transport, cytoplasm-ER membrane | 1-phosphatidyl-1D-myo-inositol (1-18:0, 2-18:1) [cytoplasm] <-> 1-phosphatidyl-1D-myo-inositol (1-18:0, 2-18:1) [endoplasmic reticulum membrane] | several | - | - | -
r_3569: 1-phosphatidyl-1D-myo-inositol (1-18:1, 2-18:1) transport, cytoplasm-ER membrane | 1-phosphatidyl-1D-myo-inositol (1-18:1, 2-18:1) [cytoplasm] <-> 1-phosphatidyl-1D-myo-inositol (1-18:1, 2-18:1) [endoplasmic reticulum membrane] | several | - | - | -
r_3570: sn-glycero-3-phosphocholine transport, ER membrane-cytoplasm | sn-glycero-3-phosphocholine [endoplasmic reticulum membrane] <-> sn-glycero-3-phosphocholine [cytoplasm] | several | - | - | -
r_3973: ergosterol ester transport, ER membrane-cytoplasm | ergosterol ester backbone [endoplasmic reticulum membrane] <-> ergosterol ester backbone [cytoplasm] | several | - | - | -
r_3987: phosphatidyl-L-serine transport, ER membrane-cytoplasm | phosphatidyl-L-serine backbone [endoplasmic reticulum membrane] <-> phosphatidyl-L-serine backbone [cytoplasm] | several | - | - | -
r_3996: phosphatidylcholine transport, ER membrane-cytoplasm | phosphatidylcholine backbone [endoplasmic reticulum membrane] <-> phosphatidylcholine backbone [cytoplasm] | several | - | - | -
r_4005: phosphatidylethanolamine transport, ER membrane-cytoplasm | phosphatidylethanolamine backbone [endoplasmic reticulum membrane] <-> phosphatidylethanolamine backbone [cytoplasm] | several | - | - | -
r_4038: triglyceride transport, ER membrane-cytoplasm | triglyceride backbone [endoplasmic reticulum membrane] <-> triglyceride backbone [cytoplasm] | several | - | - | -
r_4057: phosphatidate transport | phosphatidate backbone [endoplasmic reticulum membrane] -> phosphatidate backbone [cytoplasm] | several | - | - | -
r_4058: diglyceride transport | diglyceride backbone [endoplasmic reticulum membrane] -> diglyceride backbone [cytoplasm] | several | - | - | -
r_4059: sn-2-acyl-1-lysophosphatidylinositol transport | sn-2-acyl-1-lysophosphatidylinositol backbone [endoplasmic reticulum membrane] -> sn-2-acyl-1-lysophosphatidylinositol backbone [cytoplasm] | several | - | - | -
r_4624: ATP transport | ATP [cytoplasm] + ADP [endoplasmic reticulum membrane] <-> ADP [cytoplasm] + ATP [endoplasmic reticulum membrane] | several | 2.7.4.6 | - | -